One subsystem of SRR9220198.asm1 (Gibbons-Lab/2021_microbiome_course_data), a genome-scale metabolic model of an organism or community that the file does not name: 6 reactions and 3 genes.
The model file names no subsystems; reactions are grouped by the subsystem or pathway that their identifiers have in BiGG, VMH, KEGG or MetaCyc, so a group may be only a fragment of its pathway.

reaction | equation | compartment | EC | gene rule | PMID
Alpha-N-arabinofuranosidase | Alpha-L-Arabinan (3 subunits) + 2 H2O → 3 L-Arabinose | extracellular space | - | k141_2_3 | -
D-arabinitol transport in via proton symporter | D-Arabitol [extracellular space] + H+ [extracellular space] → D-Arabitol [cytosol] + H+ [cytosol] | several | - | k141_23_123 | -
D-arabitol dehydrogenase | D-Arabitol + NAD+ ⇌ H+ + NADH + D-Xylulose | cytosol | 1.1.1.11 | - | -
Arabinose reductase | L-Arabinose + H+ + NADPH → L Arabinitol + NADP+ | cytosol | 1.1.1.2, 1.1.1.21 | k141_27_45 | -
Ribitol transport in via proton symporter | H+ [extracellular space] + Ribitol [extracellular space] → H+ [cytosol] + Ribitol [cytosol] | several | - | k141_23_123 | -
Ribitol dehydrogenase | NAD+ + Ribitol ⇌ H+ + NADH + D-Ribulose | cytosol | 1.1.1.56 | - | -

Subsystem: Pentose and glucuronate interconversions